AGORA2 Enterococcus faecalis D173: NAD metabolism
Organism: Enterococcus faecalis D173
11 reactions and 9 genes.

1. NAD Kinase, EC 2.7.1.23
   ATP + NAD+ → ADP + H+ + NADP+  (cytosol)
   Genes: WOS_RS14665
   Rhea 18632; KEGG R00104; MetaNetX MNXR101882

2. NAD kinase (dTTP), EC 2.7.1.23
   dTTP + NAD+ → dTDP + H+ + NADP+  (cytosol)
   Genes: WOS_RS14665
   MetaNetX MNXR94325

3. NADH peroxidase
   Hydrogen peroxide + H+ + NADH → 2 H2O + NAD+  (cytosol)
   Genes: WOS_RS12420

4. Purine-Nucleoside Phosphorylase, EC 2.4.2.-, 2.4.2.1
   phosphate + N-Ribosylnicotinamide ⇌ H+ + Nicotinamide + alpha-D-Ribose 1-phosphate  (cytosol)
   Genes: (WOS_RS04675 or WOS_RS04670) or WOS_RS04670
   KEGG R02294; MetaNetX MNXR103048

5. nicotinamidase, EC 3.5.1.19
   H2O + Nicotinamide → Nicotinate + Ammonium  (cytosol)
   Genes: WOS_RS17375
   MetaNetX MNXR83458

6. NAPRTase, EC 2.4.2.11
   H+ + Nicotinate + 5-Phospho-alpha-D-ribose 1-diphosphate → Nicotinate D-ribonucleotide + Diphosphate  (cytosol)
   Genes: WOS_RS14470
   MetaNetX MNXR101910

7. Nicotinate-Nucleotide Adenylyltransferase, EC 2.7.7.1, 2.7.7.18
   ATP + H+ + Nicotinate D-ribonucleotide → Deamino-NAD+ + Diphosphate  (cytosol)
   Genes: 1169310.3.2454_4.peg
   Rhea 22863; KEGG R03005; MetaNetX MNXR101978

8. NAD synthase (nh3), EC 6.3.1.5, 6.3.5.1
   ATP + Deamino-NAD+ + Ammonium → AMP + H+ + NAD+ + Diphosphate  (cytosol)
   Genes: 1169310.3.2162.peg
   Rhea 21191; KEGG R00189; MetaNetX MNXR101897

9. Nicotinate-nucleotide dimethylbenzimidazole phosphoribosyltransferase, EC 2.4.2.21
   5,6-Dimethylbenzimidazole + Nicotinate D-ribonucleotide → N1-(5-Phospho-alpha-D-ribosyl)-5,6-dimethylbenzimidazole + H+ + Nicotinate  (cytosol)
   MetaNetX MNXR3837

10. nucleotide phosphatase, EC 2.4.2.1
   H+ + Nicotinate + alpha-D-Ribose 1-phosphate ⇌ Nicotinate D-ribonucleoside + phosphate  (cytosol)
   Genes: WOS_RS04675 or WOS_RS04670
   MetaNetX MNXR3856

11. Nicotinate D-Ribonucleotide Phosphohydrolase, EC 3.1.3.-, 3.1.3.5
   H2O + Nicotinate D-ribonucleotide → Nicotinate D-ribonucleoside + phosphate  (cytosol)
   Genes: WOS_RS04295
   Rhea 30938; KEGG R03346; MetaNetX MNXR102027

Genes: WOS_RS14665, 1169310.3.2162.peg, WOS_RS14470, WOS_RS17375, 1169310.3.2454_4.peg, WOS_RS04675, WOS_RS04670, WOS_RS12420, WOS_RS04295